Rhodosporidium toruloides-GEM_v1.3.0 (SysBioChalmers/MESBcourse): Vitamin B6 metabolism
Organism: Rhodotorula toruloides NP11
11 reactions and 5 genes.
The model file names no subsystems; reactions are grouped by the subsystem or pathway that their identifiers have in BiGG, VMH, KEGG or MetaCyc, so a group may be only a fragment of its pathway.

1. 4-hydroxy-L-threonine synthase, EC 4.2.3.1
   4-(phosphonooxy)-L-threonine + H2O => 4-hydroxy-L-threonine + phosphate  (cytoplasm)
   Genes: RHTO_03928
   Note: Included by getModelFromHomology

2. phosphoserine transaminase, EC 2.6.1.52
   3-phospho-hydroxypyruvate + L-glutamate => 2-oxoglutarate + 3-phospho-serine  (cytoplasm)
   Genes: RHTO_03027
   Note: Included by getModelFromHomology

3. pyridoxamine 5'-phosphate oxidase, EC 1.4.3.5
   H2O + oxygen + pyridoxamine 5'-phosphate => ammonium + hydrogen peroxide + pyridoxal 5'-phosphate  (cytoplasm)
   Genes: RHTO_03660
   Note: Included by getModelFromHomology

4. pyridoxine 5'-phosphate oxidase (reversible), EC 1.4.3.5
   hydrogen peroxide + pyridoxal 5'-phosphate => oxygen + pyridoxine 5'-phosphate  (cytoplasm)
   Genes: RHTO_03660
   Note: Included by getModelFromHomology

5. pyridoxine 5'-phosphate oxidase, EC 1.4.3.5
   oxygen + pyridoxine 5'-phosphate => hydrogen peroxide + pyridoxal 5'-phosphate  (cytoplasm)
   Genes: RHTO_03660
   Note: Included by getModelFromHomology

6. threonine synthase, EC 4.2.3.1
   H2O + O-phospho-L-homoserine => L-threonine + phosphate  (cytoplasm)
   Genes: RHTO_03928
   Note: Included by getModelFromHomology

7. pyridoxal oxidase, EC 1.4.3.5
   ammonium + 2 H2O + 0.5 oxygen + pyridoxal => 2 hydrogen peroxide + pyridoxamine  (cytoplasm)
   Genes: RHTO_03660
   Note: Included by getModelFromHomology

8. pyridoxine oxidase, EC 1.4.3.5
   oxygen + pyridoxine => hydrogen peroxide + pyridoxal  (cytoplasm)
   Genes: RHTO_03660
   Note: Included by getModelFromHomology

9. Pyridoxine:NADP+ 4-oxidoreductase (reversible), EC 1.1.1.65
   H+ + NADPH + pyridoxal => NADP(+) + pyridoxine  (cytoplasm)
   Genes: RHTO_00556
   Note: Included by getModelFromHomology

10. Pyridoxine:NADP+ 4-oxidoreductase, EC 1.1.1.65
   NADP(+) + pyridoxine => H+ + NADPH + pyridoxal  (cytoplasm)
   Genes: RHTO_00556
   Note: Included by getModelFromHomology

11. pyridoxine kinase, EC 2.7.1.35
   ATP + pyridoxine => ADP + H+ + pyridoxine 5'-phosphate  (cytoplasm)
   Genes: RHTO_07984
   Note: Included by getModelFromHomology

Genes: RHTO_03928, RHTO_03027, RHTO_03660, RHTO_07984, RHTO_00556